One subsystem of Path2Models BMID000000140615, a genome-scale metabolic model of Nitrosospira multiformis (strain ATCC 25196 / NCIMB 11849): 3 reactions and 6 genes.
The model assigns no subsystems; reactions are grouped by the KEGG pathway of their KEGG reaction, so a group may be only a fragment of its pathway. Arrows are two-way because the pipeline did not curate directions.

reaction | equation | compartment | EC | gene rule | PMID
L-Alanine:NAD+ oxidoreductase (deaminating) | H2O + L-alanine zwitterion + NAD(+) <=> H(+) + NADH(2-) + NH4(+) + pyruvate | intracellular | 1.4.1.1 | Nmul_A1155 or Nmul_A1552 or Nmul_A2538 | -
L-glutamate:NAD+ oxidoreductase (deaminating) | H2O + NAD(+) + L-glutamate <=> H(+) + NADH(2-) + NH4(+) + 2-oxoglutarate | intracellular | 1.4.1.2, 1.4.1.3, 1.4.1.4 | Nmul_A2447 or Nmul_A1360 | -
ATP:acetate phosphotransferase | acetyl phosphate(2-) + ADP <=> acetate + ATP | intracellular | 2.7.2.1, 2.7.2.15 | Nmul_A0992 | -

Genes: Nmul_A1155, Nmul_A1552, Nmul_A2538, Nmul_A0992, Nmul_A2447, Nmul_A1360

Subsystem: Taurine and hypotaurine metabolism